Glyoxylate and dicarboxylate metabolism in Enterobacter roggenkampii (metagenomic species pangenome msp_0209)
Subsystem of Gut microbiome atlas model msp_0209, a genome-scale metabolic model of Enterobacter roggenkampii (metagenomic species pangenome msp_0209). It holds 11 reactions.
The model file names no subsystems; reactions are grouped by the subsystem or pathway that their identifiers have in BiGG, VMH, KEGG or MetaCyc, so a group may be only a fragment of its pathway.

1. (R,R)-Tartrate hydro-lyase, EC 4.2.1.32, 4.2.1.81
   Tartrate → H2O + Oxaloacetate  (cytosol)

2. 4-Hydroxy-2-oxoglutarate glyoxylate-lyase, EC 4.1.3.16, 4.1.1.3, 4.1.2.14
   4-Hydroxy-2-oxoglutarate → Pyruvate + Glyoxalate  (cytosol)

3. Glycolate:NAD+ oxidoreductase, EC 1.1.1.26, 1.1.1.29
   NADH + Glyoxalate + H+ → NAD + Glycolate  (cytosol)

4. (S)-2-Hydroxy-acid:oxygen 2-oxidoreductase, EC 1.1.3.15
   O2 + Glycolate → H2O2 + Glyoxalate  (cytosol)

5. Formate:NAD+ oxidoreductase, EC 1.2.1.2
   NAD + Formate → NADH + CO2  (cytosol)

6. glycolaldehyde:NAD+ oxidoreductase, EC 1.2.1.21
   H2O + NAD + Glycolaldehyde → NADH + 2 H+ + Glycolate  (cytosol)

7. 2-Phosphoglycolate phosphohydrolase, EC 3.1.3.18
   H2O + 2-Phosphoglycolate → Phosphate + H+ + Glycolate  (cytosol)

8. (R)-Glycerate:NAD+ oxidoreductase, EC 1.1.1.60
   NADH + H+ + Tartronate semialdehyde → NAD + Glycerate  (cytosol)

9. (R)-Glycerate:NADP+ oxidoreductase, EC 1.1.1.60
   NADPH + H+ + Tartronate semialdehyde → NADP + Glycerate  (cytosol)

10. (R)-3-Hydroxybutanoyl-CoA:NADP+ oxidoreductase, EC 1.1.1.36
   NADPH + H+ + Acetoacetyl-CoA → NADP + (R)-3-Hydroxybutanoyl-CoA  (cytosol)

11. L-Glutamate:ferredoxin oxidoreductase (transaminating), EC 1.4.7.1
   2-Oxoglutarate + L-Glutamine + 2 H+ + 2 Reducedferredoxin → 2 L-Glutamate + 2 Oxidizedferredoxin  (cytosol)